Membrane bioenergetics in an organism or community that the file does not name
Subsystem of SRR9220135.asm1 (Gibbons-Lab/2021_microbiome_course_data), a genome-scale metabolic model of an organism or community that the file does not name. It holds 5 reactions and 17 genes.
The model file names no subsystems; reactions are grouped by the subsystem or pathway that their identifiers have in BiGG, VMH, KEGG or MetaCyc, so a group may be only a fragment of its pathway.

reaction | equation | compartment | EC | gene rule | PMID
Menaquinol oxidase  71 protons | 2 H+ [cytosol] + Menaquinol 7 [cytosol] + 0.5 O2 [cytosol] -> H2O [cytosol] + 2 H+ [extracellular space] + Menaquinone 7 [cytosol] | several | - | (k141_214_10 and k141_214_11) or (k141_225_13 and k141_225_14) or (k141_214_10 and k141_245_149 and k141_53_11 and k141_53_12) | -
Menauinol oxidase  72 protons | 4 H+ [cytosol] + Menaquinol 7 [cytosol] + 0.5 O2 [cytosol] -> H2O [cytosol] + 4 H+ [extracellular space] + Menaquinone 7 [cytosol] | several | - | k141_225_12 and k141_225_13 and k141_225_14 | -
FMN reductase  NADPH dependent | FMN C17H19N4O9P + H+ + NADPH -> Flavin mononucleotide reduced C17H21N4O9P + NADP+ | cytosol | - | k141_164_26 | -
Heme O synthase | Farnesyl diphosphate + H2O + Protoheme -> Heme O C49H56FeN4O5 + Diphosphate | cytosol | 2.5.1.- | k141_225_16 | -
Nitrate reductase | 2 H+ [cytosol] + Menaquinol 7 [cytosol] + Nitrate [cytosol] -> H2O [cytosol] + 2 H+ [extracellular space] + Menaquinone 7 [cytosol] + Nitrite [cytosol] | several | - | k141_220_28 or (k141_220_28 and k141_84_1) or (k141_129_7 and k141_51_11 and k141_51_8) or (k141_51_10 and k141_51_11 and k141_51_9) | -